Fatty acid synthesis in Escherichia coli O104 H4 str Ec11 6006
Subsystem of AGORA2 Escherichia coli O104 H4 str Ec11 6006, a genome-scale metabolic model of Escherichia coli O104 H4 str Ec11 6006, version 2.01. It holds 132 reactions and 11 genes.

- 10-methyl-trans-undec-2-enoyl-ACP + H+ + NADH -> 10-methyl-undecanoyl-ACP + NAD+ in the cytosol. 10-methyl-trans-undec-2-enoyl-ACPNAD+ oxidoreductase (A-specific) (EC 1.3.1.9), encoded by BAE67_RS22835.
- 10-methyl-undecanoyl-ACP + H+ + Malonyl-[acyl-carrier protein] -> 12-methyl-3-oxo-tridecanoyl-ACP + acyl carrier protein + CO2 in the cytosol. 10-methyl-undecanoyl-ACPmalonyl-[acyl-carrier-protein] C-acyltransferase (decarboxylating) (EC 2.3.1.41), encoded by BAE67_RS21565 and BAE67_RS21585.
- 12-methyl-3-oxo-tridecanoyl-ACP + H+ + NADPH <-> 12-methyl-3-hydroxy-tridecanoyl-ACP + NADP+ in the cytosol. 12-methyl-3-oxo-tridecanoyl-ACPNADP+ oxidoreductase (EC 1.1.1.100), encoded by BAE67_RS21575.
- acyl carrier protein + CO2 + H2O + Myristoyl-ACP (n-C14:0ACP) + 2 NADP+ -> Dodecanoyl-ACP (n-C12:0ACP) + 3 H+ + Malonyl-[acyl-carrier protein] + 2 NADPH in the cytosol. Fatty-acyl-ACP synthase (n-C14:0ACP), reversed, no gene assigned.
- Dodecanoyl-ACP (n-C12:0ACP) + H+ + Malonyl-[acyl-carrier protein] -> 3-Oxotetradecanoyl-[acyl-carrier protein] + acyl carrier protein + CO2 in the cytosol. 3-oxoacyl-[acyl-carrier-protein] synthase (n-C14:0) (EC 2.3.1.41), encoded by (BAE67_RS21565 and BAE67_RS21585) or BAE67_RS02800.
- 3-Oxotetradecanoyl-[acyl-carrier protein] + H+ + NADPH <-> (R)-3-Hydroxytetradecanoyl-[acyl-carrier protein] + NADP+ in the cytosol. 3-oxoacyl-[acyl-carrier-protein] reductase (n-C14:0) (EC 1.1.1.100), encoded by BAE67_RS21575.
- (R)-3-Hydroxytetradecanoyl-[acyl-carrier protein] -> H2O + trans-Tetradec-2-enoyl-[acyl-carrier protein] in the cytosol. 3-hydroxyacyl-[acyl-carrier-protein] dehydratase (n-C14:0) (EC 4.2.1.59), no gene assigned.
- H+ + NADH + trans-Tetradec-2-enoyl-[acyl-carrier protein] -> Myristoyl-ACP (n-C14:0ACP) + NAD+ in the cytosol. enoyl-[acyl-carrier-protein] reductase (NADH) (n-C14:0) (EC 1.3.1.9), encoded by BAE67_RS22835.
- H+ + Malonyl-[acyl-carrier protein] + Myristoyl-ACP (n-C14:0ACP) -> 3-Oxohexadecanoyl-[acyl-carrier protein] + acyl carrier protein + CO2 in the cytosol. 3-oxoacyl-[acyl-carrier-protein] synthase (n-C16:0) (EC 2.3.1.41), encoded by (BAE67_RS21565 and BAE67_RS21585) or BAE67_RS02800.
- 3-Oxohexadecanoyl-[acyl-carrier protein] + H+ + NADPH <-> R-3-hydroxypalmitoyl-[acyl-carrier protein] + NADP+ in the cytosol. 3-oxoacyl-[acyl-carrier-protein] reductase (n-C16:0) (EC 1.1.1.100), encoded by BAE67_RS21575.
- R-3-hydroxypalmitoyl-[acyl-carrier protein] -> H2O + trans-Hexadec-2-enoyl-[acyl-carrier protein] in the cytosol. 3-hydroxyacyl-[acyl-carrier-protein] dehydratase (n-C16:0) (EC 4.2.1.59), no gene assigned.
- H+ + NADH + trans-Hexadec-2-enoyl-[acyl-carrier protein] -> NAD+ + Palmitoyl-ACP (n-C16:0ACP) in the cytosol. enoyl-[acyl-carrier-protein] reductase (NADH) (n-C16:0) (EC 1.3.1.9), encoded by BAE67_RS22835.
- H+ + Malonyl-[acyl-carrier protein] + Palmitoyl-ACP (n-C16:0ACP) -> 3-Oxooctadecanoyl-[acyl-carrier protein] + acyl carrier protein + CO2 in the cytosol. 3-oxoacyl-[acyl-carrier-protein] synthase (n-C18:0) (EC 2.3.1.41), encoded by BAE67_RS21565 and BAE67_RS21585.
- 3-Oxooctadecanoyl-[acyl-carrier protein] + H+ + NADPH <-> (R)-3-Hydroxyoctadecanoyl-[acyl-carrier protein] + NADP+ in the cytosol. 3-oxoacyl-[acyl-carrier-protein] reductase (n-C18:0) (EC 1.1.1.100), encoded by BAE67_RS21575.
- (R)-3-Hydroxyoctadecanoyl-[acyl-carrier protein] -> H2O + trans-octadec-2-enoyl-[acyl-carrier protein] in the cytosol. 3-hydroxyacyl-[acyl-carrier-protein] dehydratase (n-C18:0) (EC 4.2.1.59), no gene assigned.
- H+ + NADH + trans-octadec-2-enoyl-[acyl-carrier protein] -> NAD+ + Octadecanoyl-ACP (n-C18:0ACP) in the cytosol. enoyl-[acyl-carrier-protein] reductase (NADH) (n-C18:0) (EC 1.3.1.9), encoded by BAE67_RS22835.
- H+ + Malonyl-[acyl-carrier protein] + Octanoyl-ACP (n-C8:0ACP) -> 3-Oxodecanoyl-[acyl-carrier protein] + acyl carrier protein + CO2 in the cytosol. 3-oxoacyl-[acyl-carrier-protein] synthase (n-C10:0) (EC 2.3.1.41), encoded by (BAE67_RS21565 and BAE67_RS21585) or BAE67_RS02800.
- 3-Oxodecanoyl-[acyl-carrier protein] + H+ + NADPH <-> (R)-3-Hydroxydecanoyl-[acyl-carrier protein] + NADP+ in the cytosol. 3-oxoacyl-[acyl-carrier-protein] reductase (n-C10:0) (EC 1.1.1.100), encoded by BAE67_RS21575.
- (R)-3-Hydroxydecanoyl-[acyl-carrier protein] -> H2O + trans-Dec-2-enoyl-[acyl-carrier protein] in the cytosol. 3-hydroxyacyl-[acyl-carrier-protein] dehydratase (n-C10:0) (EC 4.2.1.59), no gene assigned.
- H+ + NADH + trans-Dec-2-enoyl-[acyl-carrier protein] -> Decanoyl-ACP (n-C10:0ACP) + NAD+ in the cytosol. enoyl-[acyl-carrier-protein] reductase (NADH) (n-C10:0) (EC 1.3.1.9), encoded by BAE67_RS22835.
- Decanoyl-ACP (n-C10:0ACP) + H+ + Malonyl-[acyl-carrier protein] -> 3-Oxododecanoyl-[acyl-carrier protein] + acyl carrier protein + CO2 in the cytosol. 3-oxoacyl-[acyl-carrier-protein] synthase (n-C12:0) (EC 2.3.1.41), encoded by (BAE67_RS21585 and BAE67_RS21565) or BAE67_RS02800.
- 3-Oxododecanoyl-[acyl-carrier protein] + H+ + NADPH <-> (R)-3-Hydroxydodecanoyl-[acyl-carrier protein] + NADP+ in the cytosol. 3-oxoacyl-[acyl-carrier-protein] reductase (n-C12:0) (EC 1.1.1.100), encoded by BAE67_RS21575.
- (R)-3-Hydroxydodecanoyl-[acyl-carrier protein] -> H2O + trans-Dodec-2-enoyl-[acyl-carrier protein] in the cytosol. 3-hydroxyacyl-[acyl-carrier-protein] dehydratase (n-C12:0) (EC 4.2.1.59), no gene assigned.
- H+ + NADH + trans-Dodec-2-enoyl-[acyl-carrier protein] -> Dodecanoyl-ACP (n-C12:0ACP) + NAD+ in the cytosol. enoyl-[acyl-carrier-protein] reductase (NADH) (n-C12:0) (EC 1.3.1.9), encoded by BAE67_RS22835.
- 10-methyl-dodecanoyl-ACP + H+ + Malonyl-[acyl-carrier protein] -> 12-methyl-3-oxo-tetra-decanoyl-ACP + acyl carrier protein + CO2 in the cytosol. 10-methyl-dodecanoyl-ACPmalonyl-[acyl-carrier-protein] C-acyltransferase (decarboxylating) (EC 2.3.1.41), encoded by BAE67_RS21585 and BAE67_RS21565.
- 12-methyl-3-oxo-tetra-decanoyl-ACP + H+ + NADPH <-> 12-methyl-3-hydroxy-tetra-decanoyl-ACP + NADP+ in the cytosol. 12-methyl-3-oxo-tetra-decanoyl-ACPNADP+ oxidoreductase (EC 1.1.1.100), encoded by BAE67_RS21575.
- 12-methyl-3-hydroxy-tetra-decanoyl-ACP -> 12-methyl-trans-tetra-dec-2-enoyl-ACP + H2O in the cytosol. 12-methyl-3-hydroxy-tetra-decanoyl-ACP hydro-lyase (EC 4.2.1.59), no gene assigned.
- 12-methyl-trans-tetra-dec-2-enoyl-ACP + H+ + NADH -> 12-methyl-tetra-decanoyl-ACP + NAD+ in the cytosol. 12-methyl-trans-tetra-dec-2-enoyl-ACPNAD+ oxidoreductase (A-specific) (EC 1.3.1.9), encoded by BAE67_RS22835.
- 12-methyl-tetra-decanoyl-ACP + H+ + Malonyl-[acyl-carrier protein] -> 14-methyl-3-oxo-hexa-decanoyl-ACP + acyl carrier protein + CO2 in the cytosol. 12-methyl-tetra-decanoyl-ACPmalonyl-[acyl-carrier-protein] C-acyltransferase (decarboxylating) (EC 2.3.1.41), encoded by BAE67_RS21565 and BAE67_RS21585.
- 14-methyl-3-oxo-hexa-decanoyl-ACP + H+ + NADPH <-> 14-methyl-3-hydroxy-hexa-decanoyl-ACP + NADP+ in the cytosol. 14-methyl-3-oxo-hexa-decanoyl-ACPNADP+ oxidoreductase (EC 1.1.1.100), encoded by BAE67_RS21575.
- 14-methyl-3-hydroxy-hexa-decanoyl-ACP -> 14-methyl-trans-hexa-dec-2-enoyl-ACP + H2O in the cytosol. 14-methyl-3-hydroxy-hexa-decanoyl-ACP hydro-lyase (EC 4.2.1.59), no gene assigned.
- 14-methyl-trans-hexa-dec-2-enoyl-ACP + H+ + NADH -> 14-methyl-hexa-decanoyl-ACP + NAD+ in the cytosol. 14-methyl-trans-hexa-dec-2-enoyl-ACPNAD+ oxidoreductase (A-specific) (EC 1.3.1.9), encoded by BAE67_RS22835.
- 11-methyl-dodecanoyl-ACP + H+ + Malonyl-[acyl-carrier protein] -> 13-methyl-3-oxo-tetra-decanoyl-ACP + acyl carrier protein + CO2 in the cytosol. 11-methyl-dodecanoyl-ACPmalonyl-[acyl-carrier-protein] C-acyltransferase (decarboxylating) (EC 2.3.1.41), encoded by BAE67_RS21585 and BAE67_RS21565.
- 13-methyl-3-oxo-tetra-decanoyl-ACP + H+ + NADPH <-> 13-methyl-3-hydroxy-tetra-decanoyl-ACP + NADP+ in the cytosol. 13-methyl-3-oxo-tetra-decanoyl-ACPNADP+ oxidoreductase (EC 1.1.1.100), encoded by BAE67_RS21575.
- 13-methyl-3-hydroxy-tetra-decanoyl-ACP -> 13-methyl-trans-tetra-dec-2-enoyl-ACP + H2O in the cytosol. 13-methyl-3-hydroxy-tetra-decanoyl-ACP hydro-lyase (EC 4.2.1.59), no gene assigned.
- 13-methyl-trans-tetra-dec-2-enoyl-ACP + H+ + NADH -> 13-methyl-tetra-decanoyl-ACP + NAD+ in the cytosol. 13-methyl-trans-tetra-dec-2-enoyl-ACPNAD+ oxidoreductase (A-specific) (EC 1.3.1.9), encoded by BAE67_RS22835.
- 13-methyl-tetra-decanoyl-ACP + H+ + Malonyl-[acyl-carrier protein] -> 15-methyl-3-oxo-hexa-decanoyl-ACP + acyl carrier protein + CO2 in the cytosol. 13-methyl-tetra-decanoyl-ACPmalonyl-[acyl-carrier-protein] C-acyltransferase (decarboxylating) (EC 2.3.1.41), encoded by BAE67_RS21585 and BAE67_RS21565.
- 15-methyl-3-oxo-hexa-decanoyl-ACP + H+ + NADPH <-> 15-methyl-3-hydroxy-hexa-decanoyl-ACP + NADP+ in the cytosol. 15-methyl-3-oxo-hexa-decanoyl-ACPNADP+ oxidoreductase (EC 1.1.1.100), encoded by BAE67_RS21575.
- 15-methyl-3-hydroxy-hexa-decanoyl-ACP -> 15-methyl-trans-hexa-dec-2-enoyl-ACP + H2O in the cytosol. 15-methyl-3-hydroxy-hexa-decanoyl-ACP hydro-lyase (EC 4.2.1.59), no gene assigned.
- 15-methyl-trans-hexa-dec-2-enoyl-ACP + H+ + NADH -> 15-methyl-hexa-decanoyl-ACP + NAD+ in the cytosol. 15-methyl-trans-hexa-dec-2-enoyl-ACPNAD+ oxidoreductase (A-specific) (EC 1.3.1.9), encoded by BAE67_RS22835.
- 12-methyl-tridecanoyl-ACP + H+ + Malonyl-[acyl-carrier protein] -> 14-methyl-3-oxo-pentadecanoyl-ACP + acyl carrier protein + CO2 in the cytosol. 12-methyl-tridecanoyl-ACPmalonyl-[acyl-carrier-protein] C-acyltransferase (decarboxylating) (EC 2.3.1.41), encoded by BAE67_RS21585 and BAE67_RS21565.
- 14-methyl-3-oxo-pentadecanoyl-ACP + H+ + NADPH <-> 14-methyl-3-hydroxy-pentadecanoyl-ACP + NADP+ in the cytosol. 14-methyl-3-oxo-pentadecanoyl-ACPNADP+ oxidoreductase (EC 1.1.1.100), encoded by BAE67_RS21575.
- 2-methylpropionyl-ACP,isobutyryl-ACP + H+ + Malonyl-[acyl-carrier protein] -> 4-methyl-3-oxo-pentanoyl-ACP + acyl carrier protein + CO2 in the cytosol. 2-methylpropionyl-ACPmalonyl-[acyl-carrier-protein] C-acyltransferase (decarboxylating) (EC 2.3.1.41), encoded by BAE67_RS21565 and BAE67_RS21585.
- 4-methyl-3-oxo-pentanoyl-ACP + H+ + NADPH <-> 4-methyl-3-hydroxy-pentanoyl-ACP + NADP+ in the cytosol. 4-methyl-3-oxo-pentanoyl-ACPNADP+ oxidoreductase (EC 1.1.1.100), encoded by BAE67_RS21575.
- 3-methylbutanoyl-ACP,isovaleryl-ACP + H+ + Malonyl-[acyl-carrier protein] -> 5-methyl-3-oxo-hexanoyl-ACP + acyl carrier protein + CO2 in the cytosol. 3-methylbutanoyl-ACPmalonyl-[acyl-carrier-protein] C-acyltransferase (decarboxylating) (EC 2.3.1.41), encoded by BAE67_RS21565 and BAE67_RS21585.
- 5-methyl-3-oxo-hexanoyl-ACP + H+ + NADPH <-> 5-methyl-3-hydroxy-hexanoyl-ACP + NADP+ in the cytosol. 5-methyl-3-oxo-hexanoyl-ACPNADP+ oxidoreductase (EC 1.1.1.100), encoded by BAE67_RS21575.
- 5-methyl-3-hydroxy-hexanoyl-ACP -> 5-methyl-trans-hex-2-enoyl-ACP + H2O in the cytosol. 5-methyl-3-hydroxy-hexanoyl-ACP hydro-lyase (EC 4.2.1.59), no gene assigned.
- 5-methyl-trans-hex-2-enoyl-ACP + H+ + NADH -> 5-methyl-hexanoyl-ACP + NAD+ in the cytosol. 5-methyl-trans-hex-2-enoyl-ACPNAD+ oxidoreductase (A-specific) (EC 1.3.1.9), encoded by BAE67_RS22835.
- 5-methyl-hexanoyl-ACP + H+ + Malonyl-[acyl-carrier protein] -> 7-methyl-3-oxo-octanoyl-ACP + acyl carrier protein + CO2 in the cytosol. 5-methyl-hexanoyl-ACPmalonyl-[acyl-carrier-protein] C-acyltransferase (decarboxylating) (EC 2.3.1.41), encoded by BAE67_RS21585 and BAE67_RS21565.
- 7-methyl-3-oxo-octanoyl-ACP + H+ + NADPH <-> 7-methyl-3-hydroxy-octanoyl-ACP + NADP+ in the cytosol. 7-methyl-3-oxo-octanoyl-ACPNADP+ oxidoreductase (EC 1.1.1.100), encoded by BAE67_RS21575.
- 7-methyl-3-hydroxy-octanoyl-ACP -> 7-methyl-trans-oct-2-enoyl-ACP + H2O in the cytosol. 7-methyl-3-hydroxy-octanoyl-ACP hydro-lyase (EC 4.2.1.59), no gene assigned.
- 7-methyl-trans-oct-2-enoyl-ACP + H+ + NADH -> 7-methyl-octanoyl-ACP + NAD+ in the cytosol. 7-methyl-trans-oct-2-enoyl-ACPNAD+ oxidoreductase (A-specific) (EC 1.3.1.9), encoded by BAE67_RS22835.
- 7-methyl-octanoyl-ACP + H+ + Malonyl-[acyl-carrier protein] -> 9-methyl-3-oxo-decanoyl-ACP + acyl carrier protein + CO2 in the cytosol. 7-methyl-octanoyl-ACPmalonyl-[acyl-carrier-protein] C-acyltransferase (decarboxylating) (EC 2.3.1.41), encoded by BAE67_RS21565 and BAE67_RS21585.
- 9-methyl-3-oxo-decanoyl-ACP + H+ + NADPH <-> 9-methyl-3-hydroxy-decanoyl-ACP + NADP+ in the cytosol. 9-methyl-3-oxo-decanoyl-ACPNADP+ oxidoreductase (EC 1.1.1.100), encoded by BAE67_RS21575.
- 9-methyl-3-hydroxy-decanoyl-ACP -> 9-methyl-trans-dec-2-enoyl-ACP + H2O in the cytosol. 9-methyl-3-hydroxy-decanoyl-ACP hydro-lyase (EC 4.2.1.59), no gene assigned.
- 9-methyl-trans-dec-2-enoyl-ACP + H+ + NADH -> 9-methyl-decanoyl-ACP + NAD+ in the cytosol. 9-methyl-trans-dec-2-enoyl-ACPNAD+ oxidoreductase (A-specific) (EC 1.3.1.9), encoded by BAE67_RS22835.
- 9-methyl-decanoyl-ACP + H+ + Malonyl-[acyl-carrier protein] -> 11-methyl-3-oxo-dodecanoyl-ACP + acyl carrier protein + CO2 in the cytosol. 9-methyl-decanoyl-ACPmalonyl-[acyl-carrier-protein] C-acyltransferase (decarboxylating) (EC 2.3.1.41), encoded by BAE67_RS21585 and BAE67_RS21565.
- 11-methyl-3-oxo-dodecanoyl-ACP + H+ + NADPH <-> 11-methyl-3-hydroxy-dodecanoyl-ACP + NADP+ in the cytosol. 11-methyl-3-oxo-dodecanoyl-ACPNADP+ oxidoreductase (EC 1.1.1.100), encoded by BAE67_RS21575.
- 11-methyl-3-hydroxy-dodecanoyl-ACP -> 11-methyl-trans-dodec-2-enoyl-ACP + H2O in the cytosol. 11-methyl-3-hydroxy-dodecanoyl-ACP hydro-lyase (EC 4.2.1.59), no gene assigned.
- 11-methyl-trans-dodec-2-enoyl-ACP + H+ + NADH -> 11-methyl-dodecanoyl-ACP + NAD+ in the cytosol. 11-methyl-trans-dodec-2-enoyl-ACPNAD+ oxidoreductase (A-specific) (EC 1.3.1.9), encoded by BAE67_RS22835.
- 2-methylbutanoyl-ACP,2-methylbutyryl-ACP + H+ + Malonyl-[acyl-carrier protein] -> 4-methyl-3-oxo-hexanoyl-ACP + acyl carrier protein + CO2 in the cytosol. 4-methyl-3-oxo-hexanoyl-ACPmalonyl-[acyl-carrier-protein] C-acyltransferase (decarboxylating) (EC 2.3.1.41), encoded by BAE67_RS21585 and BAE67_RS21565.
- 4-methyl-3-oxo-hexanoyl-ACP + H+ + NADPH <-> 4-methyl-3-hydroxy-hexanoyl-ACP + NADP+ in the cytosol. 4-methyl-3-oxo-hexanoyl-ACPNADP+ oxidoreductase (EC 1.1.1.100), encoded by BAE67_RS21575.
- 4-methyl-3-hydroxy-hexanoyl-ACP -> 4-methyl-trans-hex-2-enoyl-ACP + H2O in the cytosol. 4-methyl-3-hydroxy-hexanoyl-ACP hydro-lyase (EC 4.2.1.59), no gene assigned.
- 4-methyl-trans-hex-2-enoyl-ACP + H+ + NADH -> 4-methyl-hexanoyl-ACP + NAD+ in the cytosol. 4-methyl-trans-hex-2-enoyl-ACPNAD+ oxidoreductase (A-specific) (EC 1.3.1.9), encoded by BAE67_RS22835.
- 4-methyl-hexanoyl-ACP + H+ + Malonyl-[acyl-carrier protein] -> 6-methyl-3-oxo-octanoyl-ACP + acyl carrier protein + CO2 in the cytosol. 4-methyl-hexanoyl-ACPmalonyl-[acyl-carrier-protein] C-acyltransferase (decarboxylating) (EC 2.3.1.41), encoded by BAE67_RS21585 and BAE67_RS21565.
- 6-methyl-3-oxo-octanoyl-ACP + H+ + NADPH <-> 6-methyl-3-hydroxy-octanoyl-ACP + NADP+ in the cytosol. 6-methyl-3-oxo-octanoyl-ACPNADP+ oxidoreductase (EC 1.1.1.100), encoded by BAE67_RS21575.
- 6-methyl-3-hydroxy-octanoyl-ACP -> 6-methyl-trans-oct-2-enoyl-ACP + H2O in the cytosol. 6-methyl-3-hydroxy-octanoyl-ACP hydro-lyase (EC 4.2.1.59), no gene assigned.
- 6-methyl-trans-oct-2-enoyl-ACP + H+ + NADH -> 6-methyl-octanoyl-ACP + NAD+ in the cytosol. 6-methyl-trans-oct-2-enoyl-ACPNAD+ oxidoreductase (A-specific) (EC 1.3.1.9), encoded by BAE67_RS22835.
- 6-methyl-octanoyl-ACP + H+ + Malonyl-[acyl-carrier protein] -> 8-methyl-3-oxo-decanoyl-ACP + acyl carrier protein + CO2 in the cytosol. 6-methyl-octanoyl-ACPmalonyl-[acyl-carrier-protein] C-acyltransferase (decarboxylating) (EC 2.3.1.41), encoded by BAE67_RS21565 and BAE67_RS21585.
- 8-methyl-3-oxo-decanoyl-ACP + H+ + NADPH <-> 8-methyl-3-hydroxy-decanoyl-ACP + NADP+ in the cytosol. 8-methyl-3-oxo-decanoyl-ACPNADP+ oxidoreductase (EC 1.1.1.100), encoded by BAE67_RS21575.
- 8-methyl-3-hydroxy-decanoyl-ACP -> 8-methyl-trans-dec-2-enoyl-ACP + H2O in the cytosol. 8-methyl-3-hydroxy-decanoyl-ACP hydro-lyase (EC 4.2.1.59), no gene assigned.
- 8-methyl-trans-dec-2-enoyl-ACP + H+ + NADH -> 8-methyl-decanoyl-ACP + NAD+ in the cytosol. 8-methyl-trans-dec-2-enoyl-ACPNAD+ oxidoreductase (A-specific) (EC 1.3.1.9), encoded by BAE67_RS22835.
- 8-methyl-decanoyl-ACP + H+ + Malonyl-[acyl-carrier protein] -> 10-methyl-3-oxo-dodecanoyl-ACP + acyl carrier protein + CO2 in the cytosol. 8-methyl-decanoyl-ACPmalonyl-[acyl-carrier-protein] C-acyltransferase (decarboxylating) (EC 2.3.1.41), encoded by BAE67_RS21565 and BAE67_RS21585.
- 10-methyl-3-oxo-dodecanoyl-ACP + H+ + NADPH <-> 10-methyl-3-hydroxy-dodecanoyl-ACP + NADP+ in the cytosol. 10-methyl-3-oxo-dodecanoyl-ACPNADP+ oxidoreductase (EC 1.1.1.100), encoded by BAE67_RS21575.
- 10-methyl-3-hydroxy-dodecanoyl-ACP -> 10-methyl-trans-dodec-2-enoyl-ACP + H2O in the cytosol. 10-methyl-3-hydroxy-dodecanoyl-ACP hydro-lyase (EC 4.2.1.59), no gene assigned.
- 10-methyl-trans-dodec-2-enoyl-ACP + H+ + NADH -> 10-methyl-dodecanoyl-ACP + NAD+ in the cytosol. 10-methyl-trans-dodec-2-enoyl-ACPNAD+ oxidoreductase (A-specific) (EC 1.3.1.9), encoded by BAE67_RS22835.
- 4-methyl-pentanoyl-ACP + H+ + Malonyl-[acyl-carrier protein] -> 6-methyl-3-oxo-heptanoyl-ACP + acyl carrier protein + CO2 in the cytosol. 4-methyl-pentanoyl-ACPmalonyl-[acyl-carrier-protein] C-acyltransferase (decarboxylating) (EC 2.3.1.41), encoded by BAE67_RS21585 and BAE67_RS21565.
- 6-methyl-3-oxo-heptanoyl-ACP + H+ + NADPH <-> 6-methyl-3-hydroxy-heptanoyl-ACP + NADP+ in the cytosol. 6-methyl-3-oxo-heptanoyl-ACPNADP+ oxidoreductase (EC 1.1.1.100), encoded by BAE67_RS21575.
- Butyryl-ACP (n-C4:0ACP) + H+ + Malonyl-[acyl-carrier protein] -> 3-Oxohexanoyl-[acyl-carrier protein] + acyl carrier protein + CO2 in the cytosol. 3-oxoacyl-[acyl-carrier-protein] synthase (n-C6:0) (EC 2.3.1.41), encoded by (BAE67_RS21585 and BAE67_RS21565) or BAE67_RS02800.
- 3-Oxohexanoyl-[acyl-carrier protein] + H+ + NADPH <-> (R)-3-Hydroxyhexanoyl-[acyl-carrier protein] + NADP+ in the cytosol. 3-oxoacyl-[acyl-carrier-protein] reductase (n-C6:0) (EC 1.1.1.100), encoded by BAE67_RS21575.
- (R)-3-Hydroxyhexanoyl-[acyl-carrier protein] -> H2O + trans-Hex-2-enoyl-[acyl-carrier protein] in the cytosol. 3-hydroxyacyl-[acyl-carrier-protein] dehydratase (n-C6:0) (EC 4.2.1.59), no gene assigned.
- H+ + NADH + trans-Hex-2-enoyl-[acyl-carrier protein] -> Hexanoyl-ACP (n-C6:0ACP) + NAD+ in the cytosol. enoyl-[acyl-carrier-protein] reductase (NADH) (n-C6:0) (EC 1.3.1.9), encoded by BAE67_RS22835.
- H+ + Hexanoyl-ACP (n-C6:0ACP) + Malonyl-[acyl-carrier protein] -> 3-Oxooctanoyl-[acyl-carrier protein] + acyl carrier protein + CO2 in the cytosol. 3-oxoacyl-[acyl-carrier-protein] synthase (n-C8:0) (EC 2.3.1.41), encoded by (BAE67_RS21565 and BAE67_RS21585) or BAE67_RS02800.
- 3-Oxooctanoyl-[acyl-carrier protein] + H+ + NADPH <-> (R)-3-Hydroxyoctanoyl-[acyl-carrier protein] + NADP+ in the cytosol. 3-oxoacyl-[acyl-carrier-protein] reductase (n-C8:0) (EC 1.1.1.100), encoded by BAE67_RS21575.
- (R)-3-Hydroxyoctanoyl-[acyl-carrier protein] -> H2O + trans-Oct-2-enoyl-[acyl-carrier protein] in the cytosol. 3-hydroxyacyl-[acyl-carrier-protein] dehydratase (n-C8:0) (EC 4.2.1.59), no gene assigned.
- H+ + NADH + trans-Oct-2-enoyl-[acyl-carrier protein] -> NAD+ + Octanoyl-ACP (n-C8:0ACP) in the cytosol. enoyl-[acyl-carrier-protein] reductase (NADH) (n-C8:0) (EC 1.3.1.9), encoded by BAE67_RS22835.
- 6-methyl-heptanoyl-ACP + H+ + Malonyl-[acyl-carrier protein] -> 8-methyl-3-oxo-nonanoyl-ACP + acyl carrier protein + CO2 in the cytosol. 6-methyl-heptanoyl-ACPmalonyl-[acyl-carrier-protein] C-acyltransferase (decarboxylating) (EC 2.3.1.41), encoded by BAE67_RS21585 and BAE67_RS21565.
- 8-methyl-3-oxo-nonanoyl-ACP + H+ + NADPH <-> 8-methyl-3-hydroxy-nonanoyl-ACP + NADP+ in the cytosol. 8-methyl-3-oxo-nonanoyl-ACPNADP+ oxidoreductase (EC 1.1.1.100), encoded by BAE67_RS21575.
- 8-methyl-nonanoyl-ACP + H+ + Malonyl-[acyl-carrier protein] -> 10-methyl-3-oxo-undecanoyl-ACP + acyl carrier protein + CO2 in the cytosol. 8-methyl-nonanoyl-ACPmalonyl-[acyl-carrier-protein] C-acyltransferase (decarboxylating) (EC 2.3.1.41), encoded by BAE67_RS21585 and BAE67_RS21565.
- 10-methyl-3-oxo-undecanoyl-ACP + H+ + NADPH <-> 10-methyl-3-hydroxy-undecanoyl-ACP + NADP+ in the cytosol. 10-methyl-3-oxo-undecanoyl-ACPNADP+ oxidoreductase (EC 1.1.1.100), encoded by BAE67_RS21575.
- Acetyl-ACP + H+ + Malonyl-[acyl-carrier protein] -> acyl carrier protein + Acetoacetyl-ACP + CO2 in the cytosol. beta-ketoacyl-ACP synthase (EC 2.3.1.41), encoded by (BAE67_RS21585 and BAE67_RS21565) or BAE67_RS02800.
- Acetoacetyl-ACP + H+ + NADPH <-> (3R)-3-Hydroxyacyl-[acyl-carrier protein] + NADP+ in the cytosol. 3-oxoacyl-[acyl-carrier-protein] reductase (n-C4:0) (EC 1.1.1.100), encoded by BAE67_RS21575.
- (3R)-3-Hydroxyacyl-[acyl-carrier protein] -> But-2-enoyl-[acyl-carrier protein] + H2O in the cytosol. 3-hydroxyacyl-[acyl-carrier-protein] dehydratase (n-C4:0) (EC 4.2.1.59), no gene assigned.
- But-2-enoyl-[acyl-carrier protein] + H+ + NADH -> Butyryl-ACP (n-C4:0ACP) + NAD+ in the cytosol. enoyl-[acyl-carrier-protein] reductase (NADH) (n-C4:0) (EC 1.3.1.9), encoded by BAE67_RS22835.
- 12-methyl-trans-tridec-2-enoyl-ACP + H+ + NADH -> 12-methyl-tridecanoyl-ACP + NAD+ in the cytosol. 12-methyl-trans-tridec-2-enoyl-ACPNAD+ oxidoreductase (A-specific) (EC 1.3.1.9), encoded by BAE67_RS22835.
- 14-methyl-trans-pentadec-2-enoyl-ACP + H+ + NADH -> 14-methyl-pentadecanoyl-ACP + NAD+ in the cytosol. 14-methyl-trans-pentadec-2-enoyl-ACPNAD+ oxidoreductase (A-specific) (EC 1.3.1.9), encoded by BAE67_RS22835.
- 4-methyl-trans-pent-2-enoyl-ACP + H+ + NADH -> 4-methyl-pentanoyl-ACP + NAD+ in the cytosol. 4-methyl-trans-pent-2-enoyl-ACPNAD+ oxidoreductase (A-specific) (EC 1.3.1.9), encoded by BAE67_RS22835.
- 6-methyl-trans-hept-2-enoyl-ACP + H+ + NADH -> 6-methyl-heptanoyl-ACP + NAD+ in the cytosol. 6-methyl-trans-hept-2-enoyl-ACPNAD+ oxidoreductase (A-specific) (EC 1.3.1.9), encoded by BAE67_RS22835.
- 8-methyl-trans-non-2-enoyl-ACP + H+ + NADH -> 8-methyl-nonanoyl-ACP + NAD+ in the cytosol. 8-methyl-trans-non-2-enoyl-ACPNAD+ oxidoreductase (A-specific) (EC 1.3.1.9), encoded by BAE67_RS22835.
- 2-Methylprop-2-enoyl-CoA + H2O -> (S)-3-Hydroxyisobutyryl-CoA in the cytosol. 3-hydroxyacyl-CoA dehydratase (3-hydroxyisobutyryl-CoA) (EC 4.2.1.17), encoded by BAE67_RS11635 or BAE67_RS02890.
- 2-methylcrotonoyl-CoA(4-) + H2O <-> (2S,3S)-3-hydroxy-2-methylbutanoyl-CoA(4-) in the cytosol. 2-Methylprop-2-enoyl-CoA (2-Methylbut-2-enoyl-CoA) (EC 4.2.1.17), encoded by BAE67_RS02890 or BAE67_RS11635.
- (2S,3S)-3-hydroxy-2-methylbutanoyl-CoA(4-) + NAD+ <-> 2-methylacetoacetyl-CoA(4-) + H+ + NADH in the cytosol. 3-hydroxyacyl-CoA dehydrogenase (2-Methylacetoacetyl-CoA) (EC 1.1.1.35), encoded by (unknown gene and (BAE67_RS02890 or BAE67_RS11635)) or (BAE67_RS02890 or BAE67_RS11635).
- ATP + CoA + tetradecanoate (n-C14:0) -> AMP + Diphosphate + Tetradecanoyl-CoA (n-C14:0CoA) in the cytosol. Fatty-Acid- Coenzyme A Ligase (Tetradecanoate) (EC 6.2.1.3), encoded by BAE67_RS25835 or WP_001295492.1.
- ATP + CoA + Hexadecanoate (n-C16:0) -> AMP + Palmitoyl-CoA (n-C16:0CoA) + Diphosphate in the cytosol. C160 Fatty Acid Activation (EC 6.2.1.3), encoded by WP_001295492.1 or BAE67_RS25835.
- ATP + CoA + Hexadecenoate (n-C16:1) <-> AMP + Hexadecenoyl-CoA (n-C16:1CoA) + Diphosphate in the cytosol. Fatty-Acid- Coenzyme A Ligase (Hexadecenoate), encoded by WP_001295492.1 or BAE67_RS25835.
- ATP + CoA + octadecanoate (n-C18:0) -> AMP + Diphosphate + Stearoyl-CoA (n-C18:0CoA) in the cytosol. C180 Fatty Acid Activation (EC 6.2.1.3), encoded by WP_001295492.1 or BAE67_RS25835.
- ATP + CoA + octadecenoate (n-C18:1) -> AMP + Octadecenoyl-CoA (n-C18:1CoA) + Diphosphate in the cytosol. C181 Fatty Acid Activation (EC 6.2.1.3), encoded by WP_001295492.1 or BAE67_RS25835.
- ATP + CoA + Fatty acid (Anteiso-C15:0) <-> fa4coa,Anteiso-C15:0 CoA Anteisopentadecanoyl-CoA + AMP + Diphosphate in the cytosol. fatty-acid--CoA ligase (ANTEISO15) (EC 6.2.1.3), encoded by WP_001295492.1 or BAE67_RS25835.
- ATP + CoA + Fatty acid (Anteiso-C17:0) <-> fa12coa,Anteiso-C17:0 CoA Anteisoheptadecanoyl-CoA + AMP + Diphosphate in the cytosol. fatty-acid--CoA ligase (ANTEISO17) (EC 6.2.1.3), encoded by BAE67_RS25835 or WP_001295492.1.
- ATP + CoA + Fatty acid (Iso-C14:0) <-> AMP + fa1coa,Iso-C14:0 CoA Isotetradecanoyl-CoA + Diphosphate in the cytosol. fatty-acid--CoA ligase (ISO14) (EC 6.2.1.3), encoded by WP_001295492.1 or BAE67_RS25835.
- ATP + CoA + Fatty acid (Iso-C15:0) <-> AMP + fa3coa,Iso-C15:0 CoA Isopentadecanoyl-CoA + Diphosphate in the cytosol. fatty-acid--CoA ligase (ISO15) (EC 6.2.1.3), encoded by WP_001295492.1 or BAE67_RS25835.
- ATP + CoA + Fatty acid (iso-C16:0) <-> AMP + fa6coa,Iso-C16:0 CoA Isohexadecanoyl-CoA + Diphosphate in the cytosol. fatty-acid--CoA ligase (ISO16) (EC 6.2.1.3), encoded by WP_001295492.1 or BAE67_RS25835.
- ATP + CoA + Fatty acid (Iso-C17:0) <-> AMP + fa11coa, Iso-C17:0 CoA Isoheptadecanoyl-CoA + Diphosphate in the cytosol. fatty-acid--CoA ligase (ISO17) (EC 6.2.1.3), encoded by WP_001295492.1 or BAE67_RS25835.
- Acetoacetyl-CoA + H+ + NADH <-> (S)-3-hydroxybutanoyl-CoA(4-) + NAD+ in the cytosol. 3-hydroxyacyl-CoA dehydrogenase (acetoacetyl-CoA) (EC 1.1.1.35), encoded by (unknown gene and (BAE67_RS02890 or BAE67_RS11635)) or (BAE67_RS11635 or BAE67_RS02890).
- (S)-3-hydroxybutanoyl-CoA(4-) <-> crotonoyl-CoA(4-) + H2O in the cytosol. 3-hydroxyacyl-CoA dehydratase (3-hydroxybutanoyl-CoA) (EC 4.2.1.17), encoded by BAE67_RS11635 or BAE67_RS02890.
- 3-Oxohexanoyl-CoA + H+ + NADH <-> (S)-3-Hydroxyhexanoyl-CoA + NAD+ in the cytosol. 3-hydroxyacyl-CoA dehydrogenase (3-oxohexanoyl-CoA) (EC 1.1.1.35), encoded by ((BAE67_RS11635 or BAE67_RS02890) and unknown gene) or (BAE67_RS02890 or BAE67_RS11635).
- 3-Oxooctanoyl-CoA + H+ + NADH <-> (S)-3-Hydroxyoctanoyl-CoA + NAD+ in the cytosol. 3-hydroxyacyl-CoA dehydrogenase (3-oxooctanoyl-CoA) (EC 1.1.1.35), encoded by ((BAE67_RS11635 or BAE67_RS02890) and unknown gene) or (BAE67_RS11635 or BAE67_RS02890).
- (S)-3-Hydroxyoctanoyl-CoA <-> H2O + trans-Oct-2-enoyl-CoA in the cytosol. 3-hydroxyacyl-CoA dehydratase (3-hydroxyoctanoyl-CoA) (EC 4.2.1.17), encoded by BAE67_RS11635 or BAE67_RS02890.
- 3-Oxodecanoyl-CoA + H+ + NADH <-> (S)-3-Hydroxydecanoyl-CoA + NAD+ in the cytosol. 3-hydroxyacyl-CoA dehydrogenase (3-oxodecanoyl-CoA) (EC 1.1.1.35), encoded by (unknown gene and (BAE67_RS02890 or BAE67_RS11635)) or (BAE67_RS11635 or BAE67_RS02890).
- (S)-3-Hydroxydecanoyl-CoA <-> trans-Dec-2-enoyl-CoA + H2O in the cytosol. 3-hydroxyacyl-CoA dehydratase (3-hydroxydecanoyl-CoA) (EC 4.2.1.17), encoded by BAE67_RS02890 or BAE67_RS11635.
- 3-Oxododecanoyl-CoA + H+ + NADH <-> (S)-3-Hydroxydodecanoyl-CoA + NAD+ in the cytosol. 3-hydroxyacyl-CoA dehydrogenase (3-oxododecanoyl-CoA) (EC 1.1.1.35), encoded by (unknown gene and (BAE67_RS02890 or BAE67_RS11635)) or (BAE67_RS11635 or BAE67_RS02890).
- (S)-3-Hydroxydodecanoyl-CoA <-> trans-Dodec-2-enoyl-CoA + H2O in the cytosol. 3-hydroxyacyl-CoA dehydratase (3-hydroxydodecanoyl-CoA) (EC 4.2.1.17), encoded by BAE67_RS11635 or BAE67_RS02890.
- 3-Oxotetradecanoyl-CoA + H+ + NADH <-> (S)-3-Hydroxytetradecanoyl-CoA + NAD+ in the cytosol. 3-hydroxyacyl-CoA dehydrogenase (3-oxotetradecanoyl-CoA) (EC 1.1.1.35), encoded by (unknown gene and (BAE67_RS02890 or BAE67_RS11635)) or (BAE67_RS02890 or BAE67_RS11635).
- (S)-3-Hydroxytetradecanoyl-CoA <-> H2O + trans-Tetradec-2-enoyl-CoA in the cytosol. 3-hydroxyacyl-CoA dehydratase (3-hydroxytetradecanoyl-CoA) (EC 4.2.1.17), encoded by BAE67_RS11635 or BAE67_RS02890.
- 3-oxopalmitoyl-CoA(4-) + H+ + NADH <-> (S)-3-Hydroxyhexadecanoyl-CoA + NAD+ in the cytosol. 3-hydroxyacyl-CoA dehydrogenase (3-oxohexadecanoyl-CoA) (EC 1.1.1.35), encoded by ((BAE67_RS11635 or BAE67_RS02890) and unknown gene) or (BAE67_RS11635 or BAE67_RS02890).
- (S)-3-Hydroxyhexadecanoyl-CoA <-> H2O + trans-Hexadec-2-enoyl-CoA in the cytosol. 3-hydroxyacyl-CoA dehydratase (3-hydroxyhexadecanoyl-CoA) (EC 4.2.1.17), encoded by BAE67_RS02890 or BAE67_RS11635.
- (3S)-3-Hydroxyadipyl-CoA + NAD+ -> H+ + NADH + 3-Oxoadipyl-CoA in the cytosol. 3-hydroxyadipyl-CoA dehydrogenase (NADH) (EC 1.1.1.35), encoded by ((BAE67_RS11635 or BAE67_RS02890) and unknown gene) or (BAE67_RS02890 or BAE67_RS11635).
- docosanoylcoa + H2O <-> CoA + Behenic acid + H+ in the cytosol. Palmitoyl Coenzyme A Hydrolase, encoded by BAE67_RS01980 or BAE67_RS16750.
- H2O + tetracosanoyl-CoA (n-C24:0CoA) <-> CoA + H+ + lignocerate in the cytosol. Palmitoyl Coenzyme A Hydrolase (EC 3.1.2.2), encoded by BAE67_RS01980 or BAE67_RS16750.
- H2O + nervonyl coenzyme A <-> CoA + H+ + nervonate in the cytosol. RE3237, encoded by BAE67_RS01980 or BAE67_RS16750.
- 11-cis-eicosenoyl-CoA + H2O <-> Eicosenoic acid + CoA + H+ in the cytosol. RE3238, encoded by BAE67_RS01980 or BAE67_RS16750.
- cis-13-docosenoyl-CoA + H2O <-> CoA + docosenoic acid (C22:1) + H+ in the cytosol. RE3239, encoded by BAE67_RS01980 or BAE67_RS16750.